# Cardiolipin Biosynthesis CL(a-13:0/i-20:0/i-19:0/i-15:0)[rac] (PW499044)

Organism: Homo sapiens
Category: Metabolic

## Description
Cardiolipin (CL) is an important component of the inner mitochondrial membrane where it constitutes about 20% of the total lipid composition. It is essential for the optimal function of numerous enzymes that are involved in mitochondrial energy metabolism (Wikipedia). Cardiolipin biosynthesis occurs mainly in the mitochondria, but there also exists an alternative synthesis route for CDP-diacylglycerol that takes place in the endoplasmic reticulum. This second route may supplement this pathway. All membrane-localized enzymes are coloured dark green in the image. First, dihydroxyacetone phosphate (or glycerone phosphate) from glycolysis is used by the cytosolic enzyme glycerol-3-phosphate dehydrogenase [NAD(+)] to synthesize sn-glycerol 3-phosphate. Second, the mitochondrial outer membrane enzyme glycerol-3-phosphate acyltransferase esterifies an acyl-group to the sn-1 position of sn-glycerol 3-phosphate to form 1-acyl-sn-glycerol 3-phosphate (lysophosphatidic acid or LPA). Third, the enzyme 1-acyl-sn-glycerol-3-phosphate acyltransferase converts LPA into phosphatidic acid (PA or 1,2-diacyl-sn-glycerol 3-phosphate) by esterifying an acyl-group to the sn-2 position of the glycerol backbone. PA is then transferred to the inner mitochondrial membrane to continue cardiolipin synthesis. Fourth, magnesium-dependent phosphatidate cytidylyltransferase catalyzes the conversion of PA into CDP-diacylglycerol. Fifth, CDP-diacylglycerol--glycerol-3-phosphate 3-phosphatidyltransferase synthesizes phosphatidylglycerophosphate (PGP). Sixth, phosphatidylglycerophosphatase and protein-tyrosine phosphatase dephosphorylates PGP to form phosphatidylglycerol (PG). Last, cardiolipin synthase catalyzes the synthesis of cardiolipin by transferring a phosphatidyl group from a second CDP-diacylglycerol to PG. It requires a divalent metal cation cofactor.

## Reactions among these elements
1. Dihydroxyacetone phosphate + NADH => Glycerol 3-phosphate + NAD; catalyst: Glycerol-3-phosphate dehydrogenase [NAD(+)], cytoplasmic (GPD1)
2. Anteisotridecanoyl-CoA + Glycerol 3-phosphate => Coenzyme A + LysoPA(a-13:0/0:0); catalyst: Glycerol-3-phosphate acyltransferase (GPAM)
3. LysoPA(a-13:0/0:0) + Isoeicosanoyl-CoA => PA(a-13:0/i-20:0) + Coenzyme A; catalyst: 1-Acyl-sn-glycerol-3-phosphate acyltransferase epsilon (AGPAT5)
4. Cytidine triphosphate + PA(a-13:0/i-20:0) => Pyrophosphate + CDP-DG(a-13:0/i-20:0); catalyst: Phosphatidate cytidylyltransferase 2 (CDS2)
5. CDP-DG(a-13:0/i-20:0) + Glycerol 3-phosphate => PGP(a-13:0/i-20:0) + Cytidine monophosphate; catalyst: CDP-diacylglycerol--glycerol-3-phosphate 3-phosphatidyltransferase, mitochondrial (PGS1)

## Proteins
Glycerol-3-phosphate dehydrogenase [NAD(+)], cytoplasmic (GPD1, P21695); 1-Acyl-sn-glycerol-3-phosphate acyltransferase epsilon (AGPAT5, Q9NUQ2); Phosphatidate cytidylyltransferase 2 (CDS2, O95674); CDP-diacylglycerol--glycerol-3-phosphate 3-phosphatidyltransferase, mitochondrial (PGS1, Q32NB8); Phosphatidylglycerophosphatase and protein-tyrosine phosphatase 1 (PTPMT1, Q8WUK0); Cardiolipin synthase (CRLS1, Q9UJA2); Glycerol-3-phosphate acyltransferase

## Genes in the diagram
GPAM

## Metabolites
Anteisotridecanoyl-CoA; CDP-DG(a-13:0/i-20:0); CDP-DG(i-19:0/i-15:0); Coenzyme A; Cytidine monophosphate; Cytidine triphosphate; Dihydroxyacetone phosphate; Glycerol 3-phosphate; Hydrogen Ion; Isoeicosanoyl-CoA; LysoPA(a-13:0/0:0); NAD; NADH; PA(a-13:0/i-20:0); PG(16:0/16:0); PGP(a-13:0/i-20:0); Phosphate; Pyrophosphate; Water

## References
PMID 16678169, PMID 21173190, PMID 22409430, PMID 16460752